Cysteine Metabolism in an organism or community that the file does not name
Subsystem of SRR9206399.asm1 (Gibbons-Lab/2021_microbiome_course_data), a genome-scale metabolic model of an organism or community that the file does not name. It holds 17 reactions and 29 genes.
The model file names no subsystems; reactions are grouped by the subsystem or pathway that their identifiers have in BiGG, VMH, KEGG or MetaCyc, so a group may be only a fragment of its pathway.

1. 3-sulfino-alanine transaminase (irreversible) (3SALATAi), EC 2.6.1.1
   3-Sulfino-L-alanine + 2-Oxoglutarate + H+ <-> 3-Sulfinopyruvate + L-Glutamate  (cytosol)
   Genes: k141_31_10 or k141_51_6

2. Alanyl aminopeptidase (cys-gly) (AMPTASECG), EC 3.4.11.1, 3.4.11.2, 3.4.11.23, 3.4.13.-, 3.4.13.18
   Cys Gly + H2O -> L-Cysteine + Glycine  (cytosol)
   Genes: k141_14_74 or k141_55_113 or k141_91_117 or (k141_17_53 and k141_53_249)

3. Cysteine Desulfhydrase (CYSDS), EC 4.4.1.1, 4.4.1.28, 4.4.1.8
   L-Cysteine + H2O -> Hydrogen sulfide + Ammonium + Pyruvate  (cytosol)
   Genes: k141_31_119 or k141_41_4 or k141_72_15 or k141_77_4 or k141_79_29

4. Cysteine synthase (CYSS), EC 2.5.1.47, 2.5.1.65
   O-Acetyl-L-serine + Hydrogen sulfide -> Acetate + L-Cysteine + H+  (cytosol)
   Genes: k141_16_32 or k141_47_9 or k141_72_15

5. Cysteine desulfurase (CYSDSF)
   L-Cysteine <-> L-Alanine + Sulfur  (cytosol)
   Genes: k141_49_61

6. Cysteine transaminase (CYSTA), EC 2.6.1.1, 2.6.1.3
   2-Oxoglutarate + L-Cysteine -> L-Glutamate + Mercaptopyruvate  (cytosol)
   Genes: k141_30_227 or k141_31_10 or k141_51_6

7. Cysteine synthase (CYSS_2), EC 2.5.1.47, 2.5.1.65
   O-Acetyl-L-serine + Hydrogen sulfide -> Acetate + L-Cysteine + H+  (cytosol)
   Genes: k141_16_32

8. ASPA2
   3-Sulfino-L-alanine + 2-Oxoglutarate + H+ -> 3-Sulfinopyruvate + L-Glutamate  (cytosol)
   Genes: k141_51_6

9. Sulfate adenyltransferase (SADT2), EC 2.7.7.4
   ATP + GTP + H2O + Sulfate -> Adenosine 5'-phosphosulfate + GDP + Phosphate + Diphosphate  (cytosol)
   Genes: k141_10_74 and k141_10_75

10. Adenylyl-sulfate kinase (ADSK), EC 2.7.1.25
   Adenosine 5'-phosphosulfate + ATP -> ADP + H+ + 3'-Phosphoadenylyl sulfate  (cytosol)
   Genes: k141_10_73 or k141_10_75 or (k141_10_74 and k141_10_75)

11. Phosphoadenylyl-sulfate reductase (thioredoxin) (PAPSR), EC 1.8.4.8
   3'-Phosphoadenylyl sulfate + Reduced thioredoxin -> 2 H+ + Adenosine 3',5'-bisphosphate + Sulfite + Oxidized thioredoxin  (cytosol)
   Genes: k141_29_46 or k141_72_120 or k141_72_218

12. 3',5'-bisphosphate nucleotidase (BPNT), EC 3.1.3.7, 3.1.3.97
   H2O + Adenosine 3',5'-bisphosphate -> AMP + Phosphate  (cytosol)
   Genes: k141_10_71

13. Sulfite reductase (NADPH2) (SULR), EC 1.8.1.2
   5 H+ + 3 Nicotinamide adenine dinucleotide phosphate - reduced + Sulfite -> 3 H2O + Hydrogen sulfide + 3 Nicotinamide adenine dinucleotide phosphate  (cytosol)
   Genes: k141_14_129 or k141_42_89

14. Serine O-acetyltransferase (SERAT), EC 2.3.1.30
   Acetyl-CoA + L-Serine <-> O-Acetyl-L-serine + Coenzyme A  (cytosol)
   Genes: k141_10_51 or k141_44_15 or k141_53_131

15. Cysteine synthase  Thiosulfate (AHSERL4), EC 2.5.1.47, 2.5.1.49, 4.2.99.8
   O-Acetyl-L-serine + Reduced thioredoxin + Thiosulfate -> Acetate + L-Cysteine + H+ + Sulfite + Oxidized thioredoxin  (cytosol)
   Genes: k141_16_32 or k141_72_15

16. O-acetyl-L-serine sulfhydrylase (SLCYSS), EC 2.5.1.47
   O-Acetyl-L-serine + Thiosulfate -> Acetate + S-Sulfo-L-cysteine  (cytosol)
   Genes: k141_16_32 or k141_86_4

17. S-sulfo-L-cysteine sulfite lyase (SCYSSL)
   2 Reduced glutathione + S-Sulfo-L-cysteine -> L-Cysteine + Oxidized glutathione + H+ + Sulfite  (cytosol)